AGORA2 Salmonella enterica subsp enterica serovar Enteritidis str 648901 6 18, a genome-scale metabolic model of Salmonella enterica subsp enterica serovar Enteritidis str 648901 6 18: subsystems with one or two reactions

Toluene degradation
- (Hydroxymethylphenyl)succinyl-CoA + NAD+ <=> Benzoylsuccinyl-CoA + H+ + NADH in the cytosol. (3S)-3-Hydroxyacyl-CoA:NAD+ oxidoreductase, encoded by SEEE1616_RS44060 or SEEE1616_RS33930.
- 4-Methylmuconolactone <=> 3-Methylmuconolactone in the cytosol. 4-Carboxymethyl-4-methylbut-2-en-1,4-olide methylmutase, encoded by WP_000098736.1.

Carbon fixation pathways in prokaryotes
- 3-hydroxypropanoyl-CoA(4-) <=> H2O + acryloyl-CoA(4-) in the cytosol. 3-Hydroxypropionyl-CoA hydro-lyase, encoded by (SEEE1616_RS33930 or SEEE1616_RS44060) or (SEEE1616_RS34885 or WP_001069113.1).

alpha-Linolenic acid metabolism
- 8-[(1R,2R)-3-Oxo-2-{(Z)-pent-2-enyl}cyclopentyl]octanoate + NADP+ <=> 9(S),13(S)-12-Oxo-PDA + H+ + NADPH in the cytosol. 8-[(1R,2R)-3-oxo-2-{(Z)-pent-2-enyl}cyclopentyl]octanoate:NADP+ 4-oxidoreductase, encoded by WP_000814354.1.

Glycine, serine and threonine metabolism
- 2-Aminobut-2-enoate + H2O <=> 2-Oxobutanoate + Ammonium in the cytosol. 2-Aminobut-2-enoate aminohydrolase (spontaneous), encoded by SEEE1616_RS40435.

Phosphonate and phosphinate metabolism
- (2-Aminoethyl)phosphonate + Pyruvate => L-alanine + Phosphonoacetaldehyde in the cytosol. 2 aminoethylphosphonate pyruvate transaminase (EC 2.6.1.37), encoded by SEEE1616_RS32080.

Atrazine degradation
- Biuret + H2O <=> Allophanate + Ammonium in the cytosol. biuret amidohydrolase, encoded by WP_000114987.1 or SEEE1616_RS46450.
- Biuret + H2O + H+ <=> CO2 + Ammonium + Urea in the cytosol. Biuret amidohydrolase, encoded by SEEE1616_RS46450 or WP_000114987.1.

Transport, extracellular
- Benzamide [extracellular space] <=> Benzamide [periplasm]. Benzamide diffusion extracellular to periplasm, no gene assigned.

Benzoate degradation
- cis-1,2-dihydroxycyclohexa-3,5-diene-1-carboxylate + NAD+ => Catechol + CO2 + H+ + NADH in the cytosol. 1,2-dihydrodihydroxybenzoate dehydrogenase (EC 1.3.1.25), encoded by WP_000752163.1.
- 4-Carboxy-2-hydroxymuconate semialdehyde + H2O <=> 4-Carboxy-2-oxo-4-pentenoate + Formate + H+ in the cytosol. 4-Carboxy-2-hydroxymuconate semialdehyde Hydrolase, encoded by SEEE1616_RS33025.

C5-branched dibasic acid metabolism
- (3S)-Citryl-CoA <=> Acetyl-CoA + H+ + Oxaloacetate in the cytosol. (3S)-citryl-CoA oxaloacetate-lyase (acetyl-CoA-forming), encoded by WP_000478653.1 or SEEE1616_RS26045.

Oxidative phosphorylation
- 2 Ferrocytochrome C + Hydrogen peroxide + 2 H+ => 2 Ferricytochrome c + 2 H2O in the cytosol. Cytochrome c peroxidase (EC 1.11.1.5), encoded by WP_000724474.1.
- H2O + Diphosphate => H+ + 2 phosphate in the cytosol. Inorganic Diphosphatase (EC 3.6.1.1), encoded by (WP_000055079.1 or SEEE1616_RS45340) or WP_001231952.1.

Biosynthesis of siderophore group nonribosomal peptides
- H2O + Isochorismate => 2,3-Dihydro-2,3-dihydroxybenzoate + Pyruvate in the cytosol. isochorismatase (EC 3.3.2.1), encoded by SEEE1616_RS29015 or WP_001007166.1.
- 2,3-Dihydro-2,3-dihydroxybenzoate + NAD+ <=> 2,3-Dihydroxybenzoate + H+ + NADH in the cytosol. 2,3-dihydro-2,3-dihydroxybenzoate dehydrogenase (EC 1.3.1.28), encoded by SEEE1616_RS29010.

Nicotine degradation
- 2,6-Dihydroxypseudooxynicotine + H2O <=> 2,6-Dihydroxypyridine + 4-Methylaminobutyrate + H+ in the cytosol. 2,6-dihydroxypseudooxynicotine hydrolase, encoded by SEEE1616_RS33025.
- 2,3-Dimethylmalate <=> Propionate + Pyruvate in the cytosol. 2,3-Dimethylmalate pyruvate-lyase, encoded by WP_000640013.1.

tRNA Charging
- L-Glutamyl-tRNA(Glu) + H+ + NADPH => L-Glutamate 1-semialdehyde + NADP+ + tRNA (Glu) in the cytosol. glutamyl-tRNA reductase (EC 1.2.1.70), encoded by WP_001724556.1 or SEEE1616_RS31460.
- ATP + L-glutamate + tRNA (Glu) => AMP + L-Glutamyl-tRNA(Glu) + Diphosphate in the cytosol. Glutamyl-tRNA synthetase (EC 6.1.1.17), encoded by SEEE1616_RS28860.

Inorganic ion metabolism
- Mercury + NADP+ <=> H+ + Hg2+ + NADPH in the cytosol. Hg:NADP+ oxidoreductase, encoded by SEEE1616_RS33145.

Xylene degradation
- 2-Hydroxy-6-oxo-7-methylocta-2,4-dienoate + H2O <=> H+ + Isobutyrate, 2-Methylpropanoate + 2-Oxopent-4-enoate in the cytosol. 2-Hydroxy-6-oxo-7-methylocta-2,4-dienoate acylhydrolase, encoded by SEEE1616_RS33025.
- Acetate + H+ + 2-Oxopent-4-enoate <=> 2-Hydroxy-6-oxo-hept-2,4-dienoate + H2O in the cytosol. 2-hydroxymuconic semi-aldehyde (m-xylene), encoded by SEEE1616_RS33025.

Arachidonic acid metabolism
- 5(S)-HPETE(1-) + 2 Reduced glutathione => 5(S)-HETE + Oxidized glutathione + H2O in the cytosol. Glutathione Peroxidase (EC 1.11.1.9), encoded by WP_001181567.1 or SEEE1616_RS34195.

Histone phosphorylation
- Protein serine <=> [Protein]-D-serine in the cytosol. [Protein]-L-serine epimerase, encoded by WP_000201805.1 or SEEE1616_RS27385.
- ATP + Protein histidine => ADP + H+ + Protein N-pros-phosphohistidine in the cytosol. ATP:protein-L-histidine N(pi)-phosphotransferase, encoded by WP_000095689.1 or SEEE1616_RS35775 or SEEE1616_RS44320.

Limonene and pinene degradation
- cis-2-Methyl-5-isopropylhexa-2,5-dienal + H2O + NAD+ <=> cis-2-Methyl-5-isopropylhexa-2,5-dienoic acid + 2 H+ + NADH in the cytosol. cis-2-Methyl-5-isopropylhexa-2,5-dienal dehydrogenase, encoded by WP_001289141.1 or WP_000799940.1 or SEEE1616_RS33490.
- H2O + NAD+ + trans-2-Methyl-5-isopropylhexa-2,5-dienal <=> 2 H+ + NADH + trans-2-Methyl-5-isopropylhexa-2,5-dienoic acid in the cytosol. trans-2-Methyl-5-isopropylhexa-2,5-dienal dehydrogenase, encoded by SEEE1616_RS33490 or WP_001289141.1 or WP_000799940.1.

Alkaloid synthesis
- N-methylputrescinium(2+) + O2 => 1-methylpyrrolinium + Hydrogen peroxide + Ammonium in the cytosol. N-Methylputrescine:Oxygen Oxidoreductase (Deaminating) (EC 1.4.3.6), encoded by WP_001094307.1.

Naphthalene degradation
- 2-Methylnaphthalene + Fumarate => Naphthyl-2-methyl-succinic acid in the cytosol. Spore photoproduct lyase (EC 4.1.99.-), encoded by WP_001076978.1.
- Naphthyl-2-methyl-succinic acid + Succinyl-CoA <=> Naphthyl-2-methyl-succinyl-CoA + Succinate in the cytosol. Acetyl-CoA:acetoacetyl-CoA transferase, alpha subunit (EC 2.8.3.8) (EC 2.8.3.-), encoded by SEEE1616_RS42675 and SEEE1616_RS42675.

Chloroalkane and chloroalkene degradation
- 3-oxopropanoate <=> H2O + Propynoate in the cytosol. 3-Oxopropanoate hydro-lyase, encoded by WP_000157764.1.

D-Arginine and D-ornithine metabolism
- Ornithine <=> D-ornithinium(1+) in the cytosol. Ornithine racemase, encoded by SEEE1616_RS44060 or SEEE1616_RS33930.

Oxalate metabolism
- ATP + CoA + H+ + oxalate(2-) <=> AMP + oxalyl-CoA + Diphosphate in the cytosol. Oxalate:CoA ligase (AMP-forming) (EC 6.2.1.8), encoded by SEEE1616_RS33055 or WP_000153663.1.

Cyanoamino acid metabolism
- (Z)-Phenylacetaldehyde oxime <=> Benzyl cyanide + H2O in the cytosol. (Z)-phenylacetaldehyde-oxime hydro-lyase, encoded by SEEE1616_RS27255 or WP_000197907.1 or WP_000976814.1 or SEEE1616_RS43855 or SEEE1616_RS46155.

Aminophosphonate metabolism
- H2O + Phosphonoacetaldehyde => Acetaldehyde + phosphate in the cytosol. phosphonoacetaldehyde hydrolase (EC 3.11.1.1), encoded by SEEE1616_RS32075 or WP_001675137.1.

CoA catabolism
- H2O + pantetheine => cysteaminium + (R)-Pantothenate in the cytosol. (R)-Pantetheine Amidohydrolase (EC 3.5.1.92), encoded by WP_000368441.1 or SEEE1616_RS34340.
- N-[(R)-pantothenoyl]-L-cysteinate + ATP <=> N-((R)-4-Phosphopantothenoyl)-L-cysteine + ADP + H+ in the cytosol. ATP:Pantothenate 4-Phosphotransferase (EC 2.7.1.33), encoded by SEEE1616_RS42330.

Lipoate metabolism
- ATP + Lipoate <=> lipoyl-AMP(1-) + Diphosphate in the cytosol. RE1944 (EC 2.3.1.65), encoded by SEEE1616_RS41270 or SEEE1616_RS41265.

Phosphatidylinositol phosphate metabolism
- H2O + 1-phosphatidyl-1D-myo-inositol 3-phosphate(3-) <=> 1-phosphatidyl-1D-myo-inositol(1-) + phosphate in the cytosol. RE3270C, encoded by WP_000106848.1.

Carbon fixation in photosynthetic organisms
- H2O + Sedoheptulose 1,7-bisphosphate => phosphate + Sedoheptulose 7-phosphate in the cytosol. Sedoheptulose 1,7-bisphosphate 1-phosphohydrolase, encoded by SEEE1616_RS43160.

Isoquinoline alkaloid biosynthesis
- S-Adenosyl-L-methionine + Phospholipid olefinic fatty acid <=> S-Adenosyl-L-homocysteine + H+ + Phospholipid methylene fatty acid in the cytosol. S-Adenosyl-L-methionine:unsaturated-phospholipid methyltransferase, encoded by SEEE1616_RS33990.

Bile acid synthesis
- NAD+ + 5beta-cholestane-3alpha,7alpha,26-triol <=> H+ + NADH + 3alpha,7alpha-dihydroxy-5beta-cholestan-26-al in the cytosol. Alcohol Dehydrogenase Bile Acid Biosynthesis, encoded by WP_000864924.1 or WP_000645184.1 or SEEE1616_RS45100 or SEEE1616_RS33230 or SEEE1616_RS28145 or WP_000152558.1.